# Terpenoid backbone biosynthesis - Bdellovibrio sp. KM01
KEGG pathway bdk00900
Organism: Bdellovibrio sp. KM01 (Prokaryotes > Bacteria > Bdellovibrionota > Bdellovibrio)
Projected from a reference pathway through KEGG orthologs, so not all of it need apply to this organism.
Class: Metabolism > Metabolism of terpenoids and polyketides

C10-C20 isoprenoid biosynthesis, bacteria (module M00364, complete in this genome):
1) Dimethylallyl diphosphate + Isopentenyl diphosphate => Geranyl diphosphate. Dimethylallyl diphosphate + Isopentenyl diphosphate <=> Diphosphate + Geranyl diphosphate (R01658, EC 2.5.1.1). Catalysed by geranylgeranyl diphosphate synthase, type II: HW988_00910.
2) Geranyl diphosphate + Isopentenyl diphosphate => trans,trans-Farnesyl diphosphate. Geranyl diphosphate + Isopentenyl diphosphate <=> Diphosphate + trans,trans-Farnesyl diphosphate (R02003, EC 2.5.1.10). Catalysed by geranylgeranyl diphosphate synthase, type II: HW988_00910.
3) trans,trans-Farnesyl diphosphate + Isopentenyl diphosphate => Geranylgeranyl diphosphate. trans,trans-Farnesyl diphosphate + Isopentenyl diphosphate <=> Diphosphate + Geranylgeranyl diphosphate (R02061, EC 2.5.1.29). Catalysed by geranylgeranyl diphosphate synthase, type II: HW988_00910.

C5 isoprenoid biosynthesis, mevalonate pathway (module M00095, partly present):
1) Acetyl-CoA <=> Acetoacetyl-CoA. 2 Acetyl-CoA <=> CoA + Acetoacetyl-CoA (R00238, EC 2.3.1.9). Catalysed by acetyl-CoA C-acetyltransferase: HW988_09245, HW988_15525.
2) Acetoacetyl-CoA + Acetyl-CoA => (S)-3-Hydroxy-3-methylglutaryl-CoA. Reaction R01978. No gene is listed for this step.
3) (S)-3-Hydroxy-3-methylglutaryl-CoA => (R)-Mevalonate. Reaction R02082. No gene is listed for this step.
4) (R)-Mevalonate => (R)-5-Phosphomevalonate. ATP + (R)-Mevalonate <=> ADP + (R)-5-Phosphomevalonate (R02245, EC 2.7.1.36). Catalysed by mevalonate kinase: HW988_08030.
5) (R)-5-Phosphomevalonate => (R)-5-Diphosphomevalonate. Reaction R03245. No gene is listed for this step.
6) (R)-5-Diphosphomevalonate => Isopentenyl diphosphate. ATP + (R)-5-Diphosphomevalonate <=> ADP + Orthophosphate + Isopentenyl diphosphate + CO2 (R01121, EC 4.1.1.33). Catalysed by diphosphomevalonate decarboxylase: mvaD (HW988_08025).
7) Isopentenyl diphosphate <=> Dimethylallyl diphosphate (R01123, EC 5.3.3.2). Catalysed by isopentenyl-diphosphate Delta-isomerase: HW988_08010.

Further reactions:
  (S)-3-Hydroxy-3-methylglutaryl-CoA <=> (R)-Mevalonate. (R)-Mevalonate + CoA + 2 NAD+ <=> (S)-3-Hydroxy-3-methylglutaryl-CoA + 2 NADH + 2 H+ (R02081, EC 1.1.1.88). Catalysed by hydroxymethylglutaryl-CoA reductase: HW988_08015.
  trans,trans-Farnesyl diphosphate => di-trans,poly-cis-Undecaprenyl diphosphate. trans,trans-Farnesyl diphosphate + 8 Isopentenyl diphosphate <=> di-trans,poly-cis-Undecaprenyl diphosphate + 8 Diphosphate (R06447, EC 2.5.1.31). Catalysed by undecaprenyl diphosphate synthase: HW988_18485.
  trans,trans-Farnesyl diphosphate => all-trans-Octaprenyl diphosphate. trans,trans-Farnesyl diphosphate + 5 Isopentenyl diphosphate <=> all-trans-Octaprenyl diphosphate + 5 Diphosphate (R09248, EC 2.5.1.90). Catalysed by octaprenyl-diphosphate synthase: HW988_02555.

Modules complete in this genome:
  C10-C20 isoprenoid biosynthesis, bacteria (M00364)
